Taurine and hypotaurine metabolism in Finegoldia magna
Subsystem of 1260.177 (emmamglass/PATHGENN), a genome-scale metabolic model of Finegoldia magna. It holds 3 reactions and 3 genes.
The model file names no subsystems; reactions are grouped by the subsystem or pathway that their identifiers have in BiGG, VMH, KEGG or MetaCyc, so a group may be only a fragment of its pathway.
Identifiers like fma:FMG_0852 are KEGG genes, often of other species, which seem to stand in for this genome's matching genes.

1. Acetate Kinase (Ec:2.7.2.1) (rxn34299_c), EC 2.7.2.15
   Acetate + ATP ⇌ Acetylphosphate + ADP  (cytosol)
   Genes: fma:FMG_0852

2. Acetyl-Coa:Phosphate Acetyltransferase (rxn34298_c), EC 2.3.1.8
   Phosphate + Acetyl-CoA ⇌ CoA + Acetylphosphate  (cytosol)
   Genes: fma:FMG_1615

3. (5-L-Glutamyl)-Peptide:Taurine 5-Glutamyltransferase (rxn06025_c), EC 2.3.2.2
   (5-L-Glutamyl)-peptide + Taurine ⇌ 5-Glutamyl-taurine + Peptide  (cytosol)
   Genes: hpaz:K756_11830

Genes: fma:FMG_0852, fma:FMG_1615, hpaz:K756_11830